Path2Models BMID000000141187: Butanoate metabolism
Organism: Synechococcus sp. (strain CC9902)
7 reactions and 14 genes.
The model assigns no subsystems; reactions are grouped by the KEGG pathway of their KEGG reaction, so a group may be only a fragment of its pathway. Arrows are two-way because the pipeline did not curate directions.

1. Succinate:ubiquinone oxidoreductase (MNXR35686_i), EC 1.3.5.1
   succinate(2-) + Ubiquinone <-> Ubiquinol + fumarate(2-)  (intracellular)
   Genes: Syncc9902_0584 or Syncc9902_0585 or Syncc9902_0586
   KEGG R02164

2. butanal:NADP+ oxidoreductase (CoA-acylating) (MNXR6304_i), EC 1.2.1.10, 1.2.1.57
   H(+) + butanoyl-CoA + NADPH <-> butanal + CoA + NADP(+)  (intracellular)
   KEGG R01173

3. R03545 (MNXR5472_i), EC 1.1.1.-
   H(+) + butanal + NADPH <-> butan-1-ol + NADP(+)  (intracellular)
   Genes: MetaCyc_GJCI_1763_MONOMER
   KEGG R03545

4. pyruvate:pyruvate acetaldehydetransferase (decarboxylating) (MNXR392_i), EC 2.2.1.6, 4.1.3.18
   H(+) + 2 pyruvate <-> CO(2) + 2-acetyllactate  (intracellular)
   Genes: Syncc9902_0671 or Syncc9902_1642 or MetaCyc_GJCI_681_MONOMER or MetaCyc_GJCI_1658_MONOMER
   KEGG R00006, R00226

5. 2-Acetolactate carboxy-lyase (MNXR391_i), EC 4.1.1.5
   H(+) + 2-acetyllactate <-> CO(2) + (R)-acetoin  (intracellular)
   Genes: Syncc9902_1512 or MetaCyc_GJCI_1524_MONOMER
   KEGG R02947, R02948

6. pyruvate:ferredoxin 2-oxidoreductase (CoA-acetylating) (MNXR56605_i), EC 1.2.7.-, 1.2.7.1
   H(+) + CO(2) + reduced ferredoxin + acetyl-CoA(4-) <-> CoA + oxidized ferredoxin + pyruvate  (intracellular)
   Genes: Syncc9902_0662 or Syncc9902_1280 or Syncc9902_1519 or Syncc9902_1530
   KEGG R01196

7. Acetyl-CoA:formate C-acetyltransferase (MNXR4175_i), EC 1.97.1.4, 2.3.1.54
   CoA + pyruvate <-> acetyl-CoA(4-) + formate  (intracellular)
   Genes: Syncc9902_0662 or Syncc9902_1280 or Syncc9902_1519 or Syncc9902_1530
   KEGG R00212